Degradation of aromatic compounds - Polaribacter vadi
KEGG pathway pob01220
Organism: Polaribacter vadi (Prokaryotes > Bacteria > Bacteroidota > Polaribacter)
Derived from the reference map by orthology, which does not show that the pathway is active here.
Class: Pathway map

[Reactions]
* 2-Hydroxymuconate semialdehyde => 2-Hydroxymuconate. 2-Hydroxymuconate semialdehyde + NAD+ + H2O <=> 2-Hydroxymuconate + NADH + H+ (R02762, EC 1.2.1.85). Catalysed by aminomuconate-semialdehyde/2-hydroxymuconate-6-semialdehyde dehydrogenase: LPB03_06875.
* 2-Hydroxy-5-methyl-cis,cis-muconic semialdehyde => 2-Hydroxy-5-methyl-cis,cis-muconate. 2-Hydroxy-5-methyl-cis,cis-muconic semialdehyde + NAD+ + H2O <=> 2-Hydroxy-5-methyl-cis,cis-muconate + NADH + H+ (R05353, EC 1.2.1.85). Catalysed by aminomuconate-semialdehyde/2-hydroxymuconate-6-semialdehyde dehydrogenase: LPB03_06875.
